Pathway: Teichoic acid biosynthesis - Klebsiella sp. M5al
KEGG pathway klm00552
Organism: Klebsiella sp. M5al (Prokaryotes > Bacteria > Enterobacteria > Klebsiella)
Projected from a reference pathway through KEGG orthologs, so not all of it need apply to this organism.
Only part of this genome's gene assignments is listed here.
Class: Metabolism > Glycan biosynthesis and metabolism

Reactions
di-trans,poly-cis-Undecaprenyl diphosphate => di-trans,poly-cis-Undecaprenyl phosphate. di-trans,poly-cis-Undecaprenyl diphosphate + H2O <=> di-trans,poly-cis-Undecaprenyl phosphate + Orthophosphate (R05627, EC 3.6.1.27). Catalysed by undecaprenyl-diphosphatase: BWI76_24480; undecaprenyl-diphosphatase: BWI76_09155.
UDP-N-acetyl-D-glucosamine + di-trans,poly-cis-Undecaprenyl phosphate => N-Acetyl-alpha-D-glucosaminyl-diphospho-ditrans,octacis-undecaprenol. UDP-N-acetyl-D-glucosamine + di-trans,poly-cis-Undecaprenyl phosphate <=> N-Acetyl-alpha-D-glucosaminyl-diphospho-ditrans,octacis-undecaprenol + UMP (R12859, EC 2.7.8.33). Catalysed by UDP-GlcNAc:undecaprenyl-phosphate/decaprenyl-phosphate GlcNAc-1-phosphate transferase: BWI76_01080.
